One subsystem of SRR9275274.asm1 (Gibbons-Lab/2021_microbiome_course_data), a genome-scale metabolic model of an organism or community that the file does not name: 20 reactions and 7 genes.
The model file names no subsystems; reactions are grouped by the subsystem or pathway that their identifiers have in BiGG, VMH, KEGG or MetaCyc, so a group may be only a fragment of its pathway.

reaction | equation | compartment | EC | gene rule | PMID
DATP:cytidine 5'-phosphotransferase | Cytidine + DATP => CMP + DADP + H+ | cytosol | 2.7.1.48 | k141_99_114 | -
DATP:uridine 5'-phosphotransferase | DATP + Uridine => DADP + H+ + UMP | cytosol | 2.7.1.48 | k141_99_114 | -
DCMP deaminase | DCMP + H2O + H+ => DUMP + Ammonium | cytosol | 3.5.4.12 | k141_67_206 | -
DGTP:cytidine 5'-phosphotransferase | Cytidine + DGTP => CMP + DGDP + H+ | cytosol | 2.7.1.48 | k141_99_114 | -
DGTP:uridine 5'-phosphotransferase | DGTP + Uridine => DGDP + H+ + UMP | cytosol | 2.7.1.48 | k141_99_114 | -
Dihydropyrimidinase | 5,6-dihydrouracil + H2O => N-Carbamoyl-beta-alanine + H+ | cytosol | 3.5.2.2 | k141_89_66 | -
Beta-ureidopropionase | N-Carbamoyl-beta-alanine + H2O + 2 H+ => Beta-Alanine + CO2 + Ammonium | cytosol | 3.5.1.6 | k141_23_9 | -
DTTP:cytidine 5'-phosphotransferase | Cytidine + DTTP => CMP + DTDP + H+ | cytosol | 2.7.1.48 | k141_99_114 | -
DTTP:uridine 5'-phosphotransferase | DTTP + Uridine => DTDP + H+ + UMP | cytosol | 2.7.1.48 | k141_99_114 | -
RNTR3_2 | CTP + Reduced FMN => DCTP + FMN C17H19N4O9P + H2O | cytosol | - | k141_23_185 | -
DCTP:cytidine 5'-phosphotransferase | Cytidine + DCTP => CMP + DCDP + H+ | cytosol | 2.7.1.48 | k141_99_114 | -
DCTP:uridine 5'-phosphotransferase | DCTP + Uridine => DCDP + H+ + UMP | cytosol | 2.7.1.48 | k141_99_114 | -
RNTR4_2 | Reduced FMN + UTP => DUTP + FMN C17H19N4O9P + H2O | cytosol | - | k141_23_185 | -
DUTP:cytidine 5'-phosphotransferase | Cytidine + DUTP <=> CMP + DUDP + H+ | cytosol | 2.7.1.48 | k141_99_114 | -
DUTP:uridine 5'-phosphotransferase | DUTP + Uridine => DUDP + H+ + UMP | cytosol | 2.7.1.48 | k141_99_114 | -
UTP:cytidine 5'-phosphotransferase | Cytidine + UTP => CMP + H+ + UDP | cytosol | 2.7.1.48 | k141_99_114 | -
UTP:uridine 5'-phosphotransferase | Uridine + UTP => H+ + UDP + UMP | cytosol | 2.7.1.48 | k141_99_114 | -
ITP:cytidine 5'-phosphotransferase | Cytidine + ITP => CMP + H+ + IDP | cytosol | 2.7.1.48 | k141_28_83 or k141_99_114 | -
Pyruvate kinase(5) | H+ + IDP + Phosphoenolpyruvate => ITP + Pyruvate | cytosol | 2.7.1.40 | k141_99_24 | -
Uridine kinase (ITP:Uridine) | ITP + Uridine => H+ + IDP + UMP | cytosol | 2.7.1.48 | k141_28_83 or k141_99_114 | -

Genes: k141_23_9, k141_99_114, k141_67_206, k141_89_66, k141_28_83, k141_99_24, k141_23_185

Subsystem: Pyrimidine metabolism